Pseudomonas_aeruginosa_PAO1_SEED_model (yw595/SEED): D-Glutamine and D-glutamate metabolism
Organism: Pseudomonas aeruginosa PAO1
3 reactions and 3 genes.
The model file names no subsystems; reactions are grouped by the subsystem or pathway that their identifiers have in BiGG, VMH, KEGG or MetaCyc, so a group may be only a fragment of its pathway.

reaction | equation | compartment | EC | gene rule | PMID
L-Glutamate racemase | L-Glutamate <-> D-Glutamate | cytosol | 5.1.1.3 | murI | -
UDP-N-acetylmuramoyl-L-alanine:D-glutamate ligase(ADP-forming) | ATP + D-Glutamate + UDP-N-acetylmuramoyl-L-alanine -> ADP + Phosphate + H+ + UDP-N-acetylmuramoyl-L-alanyl-D-glutamate | cytosol | 6.3.2.9 | murD | -
UDP-N-acetylmuramate:L-alanine ligase (ADP-forming) | ATP + L-Alanine + UDP-MurNAc -> ADP + Phosphate + H+ + UDP-N-acetylmuramoyl-L-alanine | cytosol | 6.3.2.8 | murC | -

Genes: murI, murD, murC